One subsystem of Path2Models BMID000000141428, a genome-scale metabolic model of Bordetella pertussis (strain Tohama I / ATCC BAA-589 / NCTC 13251): 2 reactions and 7 genes.
The model assigns no subsystems; reactions are grouped by the KEGG pathway of their KEGG reaction, so a group may be only a fragment of its pathway. Arrows are two-way because the pipeline did not curate directions.

reaction | equation | compartment | EC | gene rule | PMID
L-tyrosine:2-oxoglutarate aminotransferase | 2-oxoglutarate + L-tyrosine zwitterion <=> 3-(4-hydroxyphenyl)pyruvate + L-glutamate | intracellular | 2.6.1.1, 2.6.1.5, 2.6.1.57, 2.6.1.9 | BP1185 or BP2194 or BP3769 or BP1795 or BP2858 or MetaCyc_BP2858_MONOMER or MetaCyc_BP1795_MONOMER | -
L-Tyrosine:oxygen oxidoreductase (deaminating) | H(+) + H2O + dioxygen + L-tyrosine zwitterion <=> H(+) + NH4(+) + 3-(4-hydroxyphenyl)pyruvate + hydrogen peroxide | intracellular | 1.4.3.2 | BP1185 or BP1795 or BP2194 or BP2858 or BP3769 | -

Genes: BP1185, BP2194, BP3769, BP1795, BP2858, MetaCyc_BP2858_MONOMER, MetaCyc_BP1795_MONOMER

Subsystem: Isoquinoline alkaloid biosynthesis